Organism: Homo sapiens
Category: Metabolic

Summary
A triglyceride (TG, triacylglycerol, TAG, or triacylglyceride) is an ester derived from glycerol and three fatty acids. Triglycerides are the main constituents of body fat in humans and other animals, as well as vegetable fat. They are also present in the blood to enable the bidirectional transference of adipose fat and blood glucose from the liver, and are a major component of human skin oils. (Wikipedia) De novo biosynthesis of triglycerides is also known as the phosphatidic acid pathway, and it is mainly associated with the liver and adipose tissue. All membrane-localized enzymes are coloured dark green in the image. First, dihydroxyacetone phosphate (or glycerone phosphate) from glycolysis is used by the cytosolic enzyme glycerol-3-phosphate dehydrogenase [NAD(+)] to synthesize sn-glycerol 3-phosphate. Second, the mitochondrial outer membrane enzyme glycerol-3-phosphate acyltransferase esterifies an acyl-group to the sn-1 position of sn-glycerol 3-phosphate to form 1-acyl-sn-glycerol 3-phosphate (lysophosphatidic acid or LPA). The next three steps are localized to the endoplasmic reticulum membrane. The enzyme 1-acyl-sn-glycerol-3-phosphate acyltransferase converts LPA into phosphatidic acid (1,2-diacyl-sn-glycerol 3-phosphate) by esterifying an acyl-group to the sn-2 position of the glycerol backbone. Next, magnesium-dependent phosphatidate phosphatase catalyzes the conversion of phosphatidic acid into diacylglycerol. Last, the enzyme diacylglycerol O-acyltransferase synthesizes triacylglycerol from diacylglycerol and a fatty acyl-CoA.

Proteins
Glycerol-3-phosphate acyltransferase 1, mitochondrial (GPAM, Q9HCL2); Glycerol-3-phosphate dehydrogenase [NAD(+)], cytoplasmic (GPD1, P21695); 1-acyl-sn-glycerol-3-phosphate acyltransferase alpha (AGPAT1, Q99943); Diacylglycerol O-acyltransferase 1 (DGAT1, O75907); Phosphatidate phosphatase LPIN1 (LPIN1, Q14693)

Metabolites
Coenzyme A; DG(21:0/i-18:0/0:0); Dihydroxyacetone phosphate; Glycerol 3-phosphate; Heneicosanoyl-CoA; Hydrogen Ion; Isooctadecanoyl-CoA; LPA(21:0/0:0); NAD; NADH; PA(21:0/i-18:0); Phosphate; TG(21:0/i-18:0/13:0); Tridecanoyl-CoA; Water

Steps
1. NADH + Dihydroxyacetone phosphate + Hydrogen Ion => NAD + Glycerol 3-phosphate; catalysed by Glycerol-3-phosphate dehydrogenase [NAD(+)], cytoplasmic (GPD1)
2. Heneicosanoyl-CoA + Glycerol 3-phosphate => Coenzyme A + LPA(21:0/0:0); catalysed by Glycerol-3-phosphate acyltransferase 1, mitochondrial (GPAM)
3. LPA(21:0/0:0) + Isooctadecanoyl-CoA => Coenzyme A + PA(21:0/i-18:0); catalysed by 1-acyl-sn-glycerol-3-phosphate acyltransferase alpha (AGPAT1)
4. Water + PA(21:0/i-18:0) => DG(21:0/i-18:0/0:0) + Phosphate; catalysed by Phosphatidate phosphatase LPIN1 (LPIN1)
5. DG(21:0/i-18:0/0:0) + Tridecanoyl-CoA => Coenzyme A + TG(21:0/i-18:0/13:0); catalysed by Diacylglycerol O-acyltransferase 1 (DGAT1)

Linked pathways
Glycolysis via Dihydroxyacetone phosphate

References
PMID 18238778, PMID 21873652, PMID 16214399, PMID 8944226, PMID 24549054, PMID 7772607, PMID 14702039, PMID 17974005

Pathway: De Novo Triacylglycerol Biosynthesis TG(21:0/i-18:0/13:0) (SMP0035839, PW036741)